Histidine metabolism in Helicobacter pylori 8A3
Subsystem of AGORA2 Helicobacter pylori 8A3, a genome-scale metabolic model of Helicobacter pylori 8A3, version 2.01. It holds 3 reactions and 4 genes.
Reactions are grouped by the subsystem they have in other AGORA2 strains.

reaction | equation | compartment | EC | gene rule | PMID
IGPDH: imidazoleglycerol-phosphate dehydratase | D-erythro-1-(Imidazol-4-yl)glycerol 3-phosphate => Water + 3-(Imidazol-4-yl)-2-oxopropyl phosphate | cytoplasm | 4.2.1.19 | HP8A3_RS05485 | -
INHINDH: iad[c] amidohydrolase | Water + Indole-3-acetamide => indole-3-acetate + Ammonium | cytoplasm | 3.5.1.4 | HP8A3_RS06975 | -
IZPN: Imidazolonepropionase | 4-Imidazolone-5-propanoate + Water => N-Formimidoyl-L-glutamate + proton | cytoplasm | 3.5.2.7 | WP_000604445.1 or HP8A3_RS04835 | -

Genes: HP8A3_RS05485, HP8A3_RS06975, WP_000604445.1, HP8A3_RS04835